Purine and Pyrimidine Biosynthesis in Mogibacterium timidum ATCC 33093
Subsystem of EMBL GEMs Mogibacterium timidum ATCC 33093, a genome-scale metabolic model of Mogibacterium timidum ATCC 33093. It holds 23 reactions and 23 genes.
The model file names no subsystems; reactions are grouped by the subsystem or pathway that their identifiers have in BiGG, VMH, KEGG or MetaCyc, so a group may be only a fragment of its pathway.

1. Adenylosuccinate synthase, EC 6.3.4.4
   L-Aspartate + GTP + IMP => N6-(1,2-Dicarboxyethyl)-AMP + GDP + 2 H+ + Phosphate  (cytosol)
   Genes: HMPREF0581_RS02865 [WP_036380235_1]

2. Adenylsuccinate lyase, EC 4.3.2.2
   N6-(1,2-Dicarboxyethyl)-AMP <=> AMP + Fumarate  (cytosol)
   Genes: purB [WP_009644702_1]

3. Adenylosuccinate lyase, EC 4.3.2.2
   (S)-2-[5-Amino-1-(5-phospho-D-ribosyl)imidazole-4-carboxamido]succinate <=> 5-Amino-1-(5-Phospho-D-ribosyl)imidazole-4-carboxamide + Fumarate  (cytosol)
   Genes: purB [WP_009644702_1]

4. Phosphoribosylaminoimidazolecarboxamide formyltransferase, EC 2.1.2.3
   10-Formyltetrahydrofolate + 5-Amino-1-(5-Phospho-D-ribosyl)imidazole-4-carboxamide <=> 5-Formamido-1-(5-phospho-D-ribosyl)imidazole-4-carboxamide + 5,6,7,8-Tetrahydrofolate  (cytosol)
   Genes: HMPREF0581_RS06605 [WP_009644629_1]

5. IMP cyclohydrolase, EC 3.5.4.10
   H2O + IMP <=> 5-Formamido-1-(5-phospho-D-ribosyl)imidazole-4-carboxamide  (cytosol)
   Genes: HMPREF0581_RS06605 [WP_009644629_1]

6. Phosphoribosylglycinamide formyltransferase, EC 2.1.2.2
   10-Formyltetrahydrofolate + N1-(5-Phospho-D-ribosyl)glycinamide <=> N2-Formyl-N1-(5-phospho-D-ribosyl)glycinamide + H+ + 5,6,7,8-Tetrahydrofolate  (cytosol)
   Genes: purN [WP_036379424_1]

7. Phosphoribosylformylglycinamidine synthase, EC 6.3.5.3
   ATP + N2-Formyl-N1-(5-phospho-D-ribosyl)glycinamide + L-Glutamine + H2O => ADP + 2-(Formamido)-N1-(5-phospho-D-ribosyl)acetamidine + L-Glutamate + H+ + Phosphate  (cytosol)
   Genes: HMPREF0581_RS00685 [WP_036379422_1]

8. Phosphoribosylaminoimidazole synthase, EC 6.3.3.1
   ATP + 2-(Formamido)-N1-(5-phospho-D-ribosyl)acetamidine => ADP + 5-amino-1-(5-phospho-D-ribosyl)imidazole + 2 H+ + Phosphate  (cytosol)
   Genes: purM [WP_009643396_1]

9. Phosphoribosylaminoimidazole carboxylase, EC 6.3.4.18
   5-amino-1-(5-phospho-D-ribosyl)imidazole + ATP + Bicarbonate => 5-phosphoribosyl-5-carboxyaminoimidazole + ADP + H+ + Phosphate  (cytosol)
   Genes: larB [WP_036380457_1]

10. Phosphoribosylaminoimidazole carboxylase (mutase rxn), EC 5.4.99.18
   5-amino-1-(5-phospho-D-ribosyl)imidazole-4-carboxylate <=> 5-phosphoribosyl-5-carboxyaminoimidazole  (cytosol)
   Genes: purE [WP_009643355_1] or larB [WP_036380457_1]

11. Aspartate carbamoyltransferase, EC 2.1.3.2
   L-Aspartate + Carbamoyl phosphate => N-Carbamoyl-L-aspartate + H+ + Phosphate  (cytosol)
   Genes: HMPREF0581_RS01530 [WP_009644073_1] and pyrB [WP_036379712_1]

12. Dihydroorotase, EC 3.5.2.3
   (S)-Dihydroorotate + H2O <=> N-Carbamoyl-L-aspartate + H+  (cytosol)
   Genes: HMPREF0581_RS01500 [WP_009644116_1]

13. Dihydroorotic acid (menaquinone-8)
   (S)-Dihydroorotate + Menaquinone 8 => Menaquinol 8 + Orotate  (cytosol)
   Genes: HMPREF0581_RS01505 [WP_009644081_1] and HMPREF0581_RS01510 [WP_036379710_1]

14. Orotate phosphoribosyltransferase, EC 2.4.2.10
   Orotidine 5'-phosphate + Diphosphate <=> Orotate + 5-Phospho-alpha-D-ribose 1-diphosphate  (cytosol)
   Genes: pyrE [WP_009644107_1] or HMPREF0581_RS02205 [WP_036379970_1]

15. Glutamine phosphoribosyldiphosphate amidotransferase, EC 2.4.2.14
   L-Glutamine + H2O + 5-Phospho-alpha-D-ribose 1-diphosphate => L-Glutamate + Diphosphate + 5-Phospho-beta-D-ribosylamine  (cytosol)
   Genes: purF [WP_084645290_1]

16. Phosphoribosylglycinamide synthase, EC 6.3.4.13
   ATP + Glycine + 5-Phospho-beta-D-ribosylamine <=> ADP + N1-(5-Phospho-D-ribosyl)glycinamide + H+ + Phosphate  (cytosol)
   Genes: WP_009643381.1

17. Dihydoorotic acid dehydrogenase  irreversible, EC 1.3.99.11
   (S)-Dihydroorotate + O2 => Hydrogen peroxide + Orotate  (cytosol)
   Genes: HMPREF0581_RS01505 [WP_009644081_1] and HMPREF0581_RS01510 [WP_036379710_1]

18. IMP dehydrogenase, EC 1.1.1.205
   H2O + IMP + NAD+ => H+ + NADH + Xanthosine 5'-phosphate  (cytosol)
   Genes: HMPREF0581_RS07505 [WP_036381930_1]

19. GMP synthase, EC 6.3.5.2
   ATP + Ammonium + Xanthosine 5'-phosphate => AMP + GMP + 2 H+ + Diphosphate  (cytosol)
   Genes: larE [WP_036380459_1]

20. Guanylate kinase  GMPdATP, EC 2.7.4.8
   DATP + GMP <=> DADP + GDP  (cytosol)
   Genes: gmk [WP_036380390_1]

21. GMP synthase, EC 6.3.5.2
   ATP + L-Glutamine + H2O + Xanthosine 5'-phosphate => AMP + L-Glutamate + GMP + 2 H+ + Diphosphate  (cytosol)
   Genes: larE [WP_036380459_1] or guaA [WP_036381932_1]

22. Orotidine-5'-phosphate decarboxylase, EC 4.1.1.23
   H+ + Orotidine 5'-phosphate => CO2 + UMP  (cytosol)
   Genes: pyrF [WP_009644118_1]

23. Phosphoribosylaminoimidazolesuccinocarboxamide synthase, EC 6.3.2.6
   5-amino-1-(5-phospho-D-ribosyl)imidazole-4-carboxylate + L-Aspartate + ATP => (S)-2-[5-Amino-1-(5-phospho-D-ribosyl)imidazole-4-carboxamido]succinate + ADP + H+ + Phosphate  (cytosol)
   Genes: HMPREF0581_RS04235 [WP_009644287_1]